# Cardiolipin Biosynthesis CL(20:4(5Z,8Z,11Z,14Z)/20:2(11Z,14Z)/18:4(6Z,9Z,12Z,15Z)/18:1(9Z)) (SMP0247064)

Organism: Homo sapiens
Category: Metabolite Pathway / Metabolic

## Summary
Cardiolipin (CL) is an important component of the inner mitochondrial membrane where it constitutes about 20% of the total lipid composition. It is essential for the optimal function of numerous enzymes that are involved in mitochondrial energy metabolism (Wikipedia). Cardiolipin biosynthesis occurs mainly in the mitochondria, but there also exists an alternative synthesis route for CDP-diacylglycerol that takes place in the endoplasmic reticulum. This second route may supplement this pathway. All membrane-localized enzymes are coloured dark green in the image. First, dihydroxyacetone phosphate (or glycerone phosphate) from glycolysis is used by the cytosolic enzyme glycerol-3-phosphate dehydrogenase [NAD(+)] to synthesize sn-glycerol 3-phosphate. Second, the mitochondrial outer membrane enzyme glycerol-3-phosphate acyltransferase esterifies an acyl-group to the sn-1 position of sn-glycerol 3-phosphate to form 1-acyl-sn-glycerol 3-phosphate (lysophosphatidic acid or LPA). Third, the enzyme 1-acyl-sn-glycerol-3-phosphate acyltransferase converts LPA into phosphatidic acid (PA or 1,2-diacyl-sn-glycerol 3-phosphate) by esterifying an acyl-group to the sn-2 position of the glycerol backbone. PA is then transferred to the inner mitochondrial membrane to continue cardiolipin synthesis. Fourth, magnesium-dependent phosphatidate cytidylyltransferase catalyzes the conversion of PA into CDP-diacylglycerol. Fifth, CDP-diacylglycerol--glycerol-3-phosphate 3-phosphatidyltransferase synthesizes phosphatidylglycerophosphate (PGP). Sixth, phosphatidylglycerophosphatase and protein-tyrosine phosphatase dephosphorylates PGP to form phosphatidylglycerol (PG). Last, cardiolipin synthase catalyzes the synthesis of cardiolipin by transferring a phosphatidyl group from a second CDP-diacylglycerol to PG. It requires a divalent metal cation cofactor.

## Reactions among these elements
1. Dihydroxyacetone phosphate + NADH => Glycerol 3-phosphate + NAD; catalyst: Glycerol-3-phosphate dehydrogenase [NAD(+)], cytoplasmic (GPD1)
2. Arachidonyl-CoA + Glycerol 3-phosphate => Coenzyme A + LysoPA(20:4(5Z,8Z,11Z,14Z)/0:0); catalyst: Glycerol-3-phosphate acyltransferase (GPAM)
3. LysoPA(20:4(5Z,8Z,11Z,14Z)/0:0) + Eicosadienoyl-CoA => PA(20:4(5Z,8Z,11Z,14Z)/20:2(11Z,14Z)) + Coenzyme A; catalyst: 1-Acyl-sn-glycerol-3-phosphate acyltransferase epsilon (AGPAT5)
4. Cytidine triphosphate + PA(20:4(5Z,8Z,11Z,14Z)/20:2(11Z,14Z)) => Pyrophosphate + CDP-DG(20:4(5Z,8Z,11Z,14Z)/20:2(11Z,14Z)); catalyst: Phosphatidate cytidylyltransferase 2 (CDS2)
5. CDP-DG(20:4(5Z,8Z,11Z,14Z)/20:2(11Z,14Z)) + Glycerol 3-phosphate => PGP(20:4(5Z,8Z,11Z,14Z)/20:2(11Z,14Z)) + Cytidine monophosphate; catalyst: CDP-diacylglycerol--glycerol-3-phosphate 3-phosphatidyltransferase, mitochondrial (PGS1)

## Proteins
Glycerol-3-phosphate dehydrogenase [NAD(+)], cytoplasmic (GPD1, P21695); 1-Acyl-sn-glycerol-3-phosphate acyltransferase epsilon (AGPAT5, Q9NUQ2); Phosphatidate cytidylyltransferase 2 (CDS2, O95674); CDP-diacylglycerol--glycerol-3-phosphate 3-phosphatidyltransferase, mitochondrial (PGS1, Q32NB8); Phosphatidylglycerophosphatase and protein-tyrosine phosphatase 1 (PTPMT1, Q8WUK0); Cardiolipin synthase (CRLS1, Q9UJA2); Glycerol-3-phosphate acyltransferase

## Genes in the diagram
GPAM

## Metabolites
Arachidonyl-CoA; CDP-DG(20:4(5Z,8Z,11Z,14Z)/20:2(11Z,14Z)); Coenzyme A; Cytidine monophosphate; Cytidine triphosphate; Dihydroxyacetone phosphate; Eicosadienoyl-CoA; Glycerol 3-phosphate; Hydrogen Ion; LysoPA(20:4(5Z,8Z,11Z,14Z)/0:0); NAD; NADH; PA(20:4(5Z,8Z,11Z,14Z)/20:2(11Z,14Z)); PG(16:0/16:0); PGP(20:4(5Z,8Z,11Z,14Z)/20:2(11Z,14Z)); Phosphate; Pyrophosphate; Water

## References
PMID 16678169, PMID 21173190, PMID 22409430, PMID 18238778, PMID 24549054, PMID 7772607, PMID 14702039, PMID 17974005